Pathway: Citrate cycle (TCA cycle) - Yersinia pestis Shasta
KEGG pathway ypv00020
Organism: Yersinia pestis Shasta (Prokaryotes > Bacteria > Enterobacteria > Yersinia)
Projected from a reference pathway through KEGG orthologs, so not all of it need apply to this organism.
Class: Metabolism > Carbohydrate metabolism

Citrate cycle (TCA cycle, Krebs cycle) (module M00009, complete in this genome):
1) Acetyl-CoA + Oxaloacetate <=> Citrate. Citrate + CoA <=> Acetyl-CoA + H2O + Oxaloacetate (R00351, EC 2.3.3.1). Catalysed by citrate synthase: gltA (BZ15_2455).
2) Citrate <=> Isocitrate. Citrate <=> cis-Aconitate + H2O (R01325, EC 4.2.1.3). Catalysed by aconitate hydratase 2 / 2-methylisocitrate dehydratase: acnB (BZ15_107); aconitate hydratase A / 2-methylisocitrate dehydratase: acnA (BZ15_1319). Then: Isocitrate <=> cis-Aconitate + H2O (R01900, EC 4.2.1.3). Catalysed by aconitate hydratase 2 / 2-methylisocitrate dehydratase: acnB; aconitate hydratase A / 2-methylisocitrate dehydratase: acnA. Alternatively: Citrate <=> Isocitrate (R01324, EC 4.2.1.3). Catalysed by aconitate hydratase 2 / 2-methylisocitrate dehydratase: acnB; aconitate hydratase A / 2-methylisocitrate dehydratase: acnA.
3) Isocitrate => 2-Oxoglutarate. Isocitrate + NADP+ <=> Oxalosuccinate + NADPH + H+ (R01899, EC 1.1.1.42). Catalysed by isocitrate dehydrogenase: icd (BZ15_1910). Then: Oxalosuccinate <=> 2-Oxoglutarate + CO2 (R00268, EC 1.1.1.42). Catalysed by isocitrate dehydrogenase: icd. Alternatively: Isocitrate + NADP+ <=> 2-Oxoglutarate + CO2 + NADPH + H+ (R00267, EC 1.1.1.42). Catalysed by isocitrate dehydrogenase: icd.
4) 2-Oxoglutarate + Enzyme N6-(lipoyl)lysine => [Dihydrolipoyllysine-residue succinyltransferase] S-succinyldihydrolipoyllysine. 2-Oxoglutarate + Thiamin diphosphate <=> 3-Carboxy-1-hydroxypropyl-ThPP + CO2 (R00621, EC 1.2.4.2). Catalysed by 2-oxoglutarate dehydrogenase E1 component: sucA (BZ15_2450). Then: 3-Carboxy-1-hydroxypropyl-ThPP + Enzyme N6-(lipoyl)lysine <=> [Dihydrolipoyllysine-residue succinyltransferase] S-succinyldihydrolipoyllysine + Thiamin diphosphate (R03316, EC 1.2.4.2). Catalysed by 2-oxoglutarate dehydrogenase E1 component: sucA. Alternatively: 2-Oxoglutarate + Enzyme N6-(lipoyl)lysine <=> [Dihydrolipoyllysine-residue succinyltransferase] S-succinyldihydrolipoyllysine + CO2 (R01700, EC 1.2.4.2). Catalysed by 2-oxoglutarate dehydrogenase E1 component: sucA.
5) [Dihydrolipoyllysine-residue succinyltransferase] S-succinyldihydrolipoyllysine <=> Succinyl-CoA + Enzyme N6-(dihydrolipoyl)lysine. Succinyl-CoA + Enzyme N6-(dihydrolipoyl)lysine <=> CoA + [Dihydrolipoyllysine-residue succinyltransferase] S-succinyldihydrolipoyllysine (R02570, EC 2.3.1.61). Catalysed by 2-oxoglutarate dehydrogenase E2 component (dihydrolipoamide succinyltransferase): sucB (BZ15_2449).
6) Enzyme N6-(dihydrolipoyl)lysine <=> Enzyme N6-(lipoyl)lysine. Enzyme N6-(dihydrolipoyl)lysine + NAD+ <=> Enzyme N6-(lipoyl)lysine + NADH + H+ (R07618, EC 1.8.1.4). Catalysed by dihydrolipoyl dehydrogenase: lpdA (BZ15_105), BZ15_3788.
7) Succinyl-CoA <=> Succinate. ATP + Succinate + CoA <=> ADP + Orthophosphate + Succinyl-CoA (R00405, EC 6.2.1.5). Catalysed by succinyl-CoA synthetase alpha subunit: sucD (BZ15_2447); succinyl-CoA synthetase beta subunit: sucC (BZ15_2448).
8) Succinate <=> Fumarate. Quinone + Succinate <=> Hydroquinone + Fumarate (R02164, EC 1.3.5.1). Catalysed by succinate dehydrogenase flavoprotein subunit: sdhA (BZ15_2452); succinate dehydrogenase iron-sulfur subunit: sdhB (BZ15_2451); succinate dehydrogenase cytochrome b subunit: sdhC (BZ15_2454); succinate dehydrogenase membrane anchor subunit: sdhD (BZ15_2453); succinate dehydrogenase flavoprotein subunit: frdA (BZ15_3212); succinate dehydrogenase iron-sulfur subunit: frdB (BZ15_3213); succinate dehydrogenase subunit C: frdC (BZ15_3214); succinate dehydrogenase subunit D: frdD (BZ15_3215).
9) Fumarate <=> (S)-Malate. (S)-Malate <=> Fumarate + H2O (R01082, EC 4.2.1.2). Catalysed by fumarate hydratase, class I: fumA (BZ15_188); fumarate hydratase, class II: fumC (BZ15_1277).
10) (S)-Malate <=> Oxaloacetate. (S)-Malate + NAD+ <=> Oxaloacetate + NADH + H+ (R00342, EC 1.1.1.37). Catalysed by malate dehydrogenase: mdh (BZ15_4).

Pyruvate oxidation, pyruvate => acetyl-CoA (module M00307, complete in this genome):
1) Pyruvate + Thiamin diphosphate => 2-(alpha-Hydroxyethyl)thiamine diphosphate. Pyruvate + Thiamin diphosphate <=> 2-(alpha-Hydroxyethyl)thiamine diphosphate + CO2 (R00014, EC 1.2.4.1). Catalysed by pyruvate dehydrogenase E1 component: aceE (BZ15_103).
2) 2-(alpha-Hydroxyethyl)thiamine diphosphate + Enzyme N6-(lipoyl)lysine <=> [Dihydrolipoyllysine-residue acetyltransferase] S-acetyldihydrolipoyllysine + Thiamin diphosphate (R03270, EC 1.2.4.1). Catalysed by pyruvate dehydrogenase E1 component: aceE.
3) [Dihydrolipoyllysine-residue acetyltransferase] S-acetyldihydrolipoyllysine <=> Acetyl-CoA + Enzyme N6-(dihydrolipoyl)lysine. Acetyl-CoA + Enzyme N6-(dihydrolipoyl)lysine <=> CoA + [Dihydrolipoyllysine-residue acetyltransferase] S-acetyldihydrolipoyllysine (R02569, EC 2.3.1.12). Catalysed by pyruvate dehydrogenase E2 component (dihydrolipoyllysine-residue acetyltransferase): aceF (BZ15_104).
* Alternative to steps 1-3: Pyruvate => Acetyl-CoA. Pyruvate + CoA + NAD+ <=> Acetyl-CoA + CO2 + NADH + H+ (R00209, EC 1.2.1.104). Catalysed by pyruvate dehydrogenase E1 component: aceE; dihydrolipoyl dehydrogenase: lpdA, BZ15_3788; pyruvate dehydrogenase E2 component (dihydrolipoyllysine-residue acetyltransferase): aceF. Alternatively: 2 Reduced ferredoxin + Acetyl-CoA + CO2 + 2 H+ <=> 2 Oxidized ferredoxin + Pyruvate + CoA (R01196, EC 1.2.7.1). Catalysed by pyruvate-ferredoxin/flavodoxin oxidoreductase: nifJ (BZ15_1194). Alternatively: Pyruvate + CoA + Oxidized flavodoxin <=> Acetyl-CoA + CO2 + Reduced flavodoxin (R10866, EC 1.2.8.1). Catalysed by pyruvate-ferredoxin/flavodoxin oxidoreductase: nifJ.
4) Enzyme N6-(dihydrolipoyl)lysine <=> Enzyme N6-(lipoyl)lysine. Reaction R07618 (lpdA, BZ15_3788), as in step 6 of module M00009.

Further reactions:
* Oxaloacetate => Phosphoenolpyruvate. ATP + Oxaloacetate <=> ADP + Phosphoenolpyruvate + CO2 (R00341, EC 4.1.1.49). Catalysed by phosphoenolpyruvate carboxykinase (ATP): pckA (BZ15_3430).

Modules complete in this genome:
* Citrate cycle, first carbon oxidation, oxaloacetate => 2-oxoglutarate (M00010)
* Citrate cycle, second carbon oxidation, 2-oxoglutarate => oxaloacetate (M00011)
* Gluconeogenesis, oxaloacetate => fructose-6P (M00003)
* Citrate cycle (TCA cycle, Krebs cycle) (M00009)
* Pyruvate oxidation, pyruvate => acetyl-CoA (M00307)
